Microbial metabolism in diverse environments - Physcomitrium patens (spreading earthmoss) (part 2 of 2)
KEGG pathway ppp01120
Organism: Physcomitrium patens (spreading earthmoss) (Eukaryotes > Plants > other Land plants > Mosses)
Derived from the reference map by orthology, which does not show that the pathway is active here.

Further reactions:
- 2-Oxoglutarate <=> Succinyl-CoA. 2-Oxoglutarate + CoA + NAD+ <=> Succinyl-CoA + CO2 + NADH + H+ (R08549, EC 1.2.1.105). Catalysed by 2-oxoglutarate dehydrogenase E1 component: 112275989, 112283553, 112283994; dihydrolipoyl dehydrogenase: 112279495, 112285656, 112290022, 112294508; 2-oxoglutarate dehydrogenase E2 component (dihydrolipoamide succinyltransferase): 112282336, 112284418.
- L-Glutamate <=> 4-Aminobutanoate. L-Glutamate <=> 4-Aminobutanoate + CO2 (R00261, EC 4.1.1.15). Catalysed by glutamate decarboxylase: 112275488, 112285294, 112291391, 112294445.
- 4-Aminobutanoate <=> Succinate semialdehyde. 4-Aminobutanoate + Pyruvate <=> Succinate semialdehyde + L-Alanine (R10178, EC 2.6.1.96). Catalysed by 4-aminobutyrate---pyruvate transaminase: 112284110, 112285886.
- L-Glutamate <=> L-Glutamyl-tRNA(Glu). tRNA(Glu) + L-Glutamate + ATP <=> L-Glutamyl-tRNA(Glu) + Diphosphate + AMP (R05578, EC 6.1.1.17). Catalysed by glutamyl-tRNA synthetase: 112277462, 112278405, 112289605.
- L-Glutamyl-tRNA(Glu) <=> (S)-4-Amino-5-oxopentanoate. L-Glutamyl-tRNA(Glu) + NADPH + H+ <=> (S)-4-Amino-5-oxopentanoate + tRNA(Glu) + NADP+ (R04109, EC 1.2.1.70). Catalysed by glutamyl-tRNA reductase: 112278065, 112281225, 112288007.
- (S)-4-Amino-5-oxopentanoate <=> 5-Aminolevulinate. 5-Aminolevulinate <=> (S)-4-Amino-5-oxopentanoate (R02272, EC 5.4.3.8). Catalysed by glutamate-1-semialdehyde 2,1-aminomutase: 112278364, 112293572.
- 5-Aminolevulinate <=> Porphobilinogen. 2 5-Aminolevulinate <=> Porphobilinogen + 2 H2O (R00036, EC 4.2.1.24). Catalysed by porphobilinogen synthase: 112281642, 112289158.
- Porphobilinogen <=> Hydroxymethylbilane. 4 Porphobilinogen + H2O <=> Hydroxymethylbilane + 4 Ammonia (R00084, EC 2.5.1.61). Catalysed by hydroxymethylbilane synthase: 112282646, 112283846, 112292703.
- Hydroxymethylbilane <=> Uroporphyrinogen III. Hydroxymethylbilane <=> Uroporphyrinogen III + H2O (R03165, EC 4.2.1.75). Catalysed by uroporphyrinogen-III synthase: 112286870.
- Uroporphyrinogen III <=> Precorrin 2. 2 S-Adenosyl-L-methionine + Uroporphyrinogen III <=> 2 S-Adenosyl-L-homocysteine + Precorrin 2 (R03194, EC 2.1.1.107). Catalysed by uroporphyrin-III C-methyltransferase: 112287629.
- Isocitrate <=> Glyoxylate. Isocitrate <=> Succinate + Glyoxylate (R00479, EC 4.1.3.1). Catalysed by isocitrate/methylisocitrate lyase: 112284299, 112284910.
- Isocitrate <=> 2-Oxoglutarate. Isocitrate + NAD+ <=> 2-Oxoglutarate + CO2 + NADH + H+ (R00709, EC 1.1.1.41). Catalysed by isocitrate dehydrogenase (NAD+): 112273012, 112276969, 112286085, 112286339, 112286491, 112292348.
- 3-Phospho-D-glycerate <=> 3-Phosphonooxypyruvate. 3-Phospho-D-glycerate + NAD+ <=> 3-Phosphonooxypyruvate + NADH + H+ (R01513, EC 1.1.1.95). Catalysed by D-3-phosphoglycerate dehydrogenase / 2-oxoglutarate reductase: 112283302, 112284905, 112285164, 112288750.
- D-Glyceraldehyde 3-phosphate <=> 3-Phospho-D-glycerate. D-Glyceraldehyde 3-phosphate + NADP+ + H2O <=> 3-Phospho-D-glycerate + NADPH + H+ (R01058, EC 1.2.1.9). Catalysed by glyceraldehyde-3-phosphate dehydrogenase (NADP+): 112272971, 112276110, 112276475, 112276689, 112294311.
- D-Fructose 6-phosphate <=> D-Fructose 1,6-bisphosphate. Diphosphate + D-Fructose 6-phosphate <=> Orthophosphate + D-Fructose 1,6-bisphosphate (R00764, EC 2.7.1.90). Catalysed by diphosphate-dependent phosphofructokinase: 112274296, 112281835, 112292326, 112295193.
- D-Ribose 5-phosphate <=> 5-Phospho-alpha-D-ribose 1-diphosphate. ATP + D-Ribose 5-phosphate <=> AMP + 5-Phospho-alpha-D-ribose 1-diphosphate (R01049, EC 2.7.6.1). Catalysed by ribose-phosphate pyrophosphokinase: 112272974, 112276340, 112285049, 112285280, 112288982.
- L-Pipecolate <=> (S)-2,3,4,5-Tetrahydropyridine-2-carboxylate. L-Pipecolate + Oxygen <=> (S)-2,3,4,5-Tetrahydropyridine-2-carboxylate + Hydrogen peroxide (R02204, EC 1.5.3.7). Catalysed by sarcosine oxidase / L-pipecolate oxidase: 112287110.
- L-2-Aminoadipate 6-semialdehyde <=> L-2-Aminoadipate. L-2-Aminoadipate 6-semialdehyde + NAD+ + H2O <=> L-2-Aminoadipate + NADH + H+ (R03102, EC 1.2.1.31). Catalysed by aldehyde dehydrogenase family 7 member A1: 112278756.
- L-2-Aminoadipate 6-semialdehyde <=> L-2-Aminoadipate. L-2-Aminoadipate 6-semialdehyde + NADP+ + H2O <=> L-2-Aminoadipate + NADPH + H+ (R03103, EC 1.2.1.31). Catalysed by aldehyde dehydrogenase family 7 member A1: 112278756.
- L-Serine <=> O-Acetyl-L-serine. L-Serine + Acetyl-CoA <=> O-Acetyl-L-serine + CoA (R00586, EC 2.3.1.30). Catalysed by serine O-acetyltransferase: 112273345, 112276138, 112276724, 112285985.
- Hydrogen sulfide + O-Acetyl-L-serine <=> Acetate + L-Cysteine. O-Acetyl-L-serine + Hydrogen sulfide <=> L-Cysteine + Acetate (R00897, EC 2.5.1.47). Catalysed by cysteine synthase: 112274661, 112282839, 112294906, 112295490.
- L-Serine <=> 5,10-Methylenetetrahydromethanopterin. L-Serine + 5,6,7,8-Tetrahydromethanopterin <=> 5,10-Methylenetetrahydromethanopterin + Glycine + H2O (R09099, EC 2.1.2.1). Catalysed by glycine hydroxymethyltransferase: 112281699, 112281737, 112289599, 112290356, 112290357, 112290921, 112292574.
- 2-Phospho-D-glycerate <=> 3-Phospho-D-glycerate (R01518, EC 5.4.2.11, 5.4.2.12). Catalysed by 2,3-bisphosphoglycerate-dependent phosphoglycerate mutase: 112273337, 112282041, 112292564, 112293085; 2,3-bisphosphoglycerate-independent phosphoglycerate mutase: 112277448, 112279711, 112287967, 112294175; 2,3-bisphosphoglycerate-dependent phosphoglycerate mutase: 112276858, 112285394.
- alpha-D-Glucose 6-phosphate <=> beta-D-Fructose 6-phosphate (R02740, EC 5.3.1.9). Catalysed by glucose-6-phosphate isomerase: 112277588, 112278436, 112282436, 112283646, 112293715.
- Homogentisate <=> 4-Maleylacetoacetate. Homogentisate + Oxygen <=> 4-Maleylacetoacetate (R02519, EC 1.13.11.5). Catalysed by homogentisate 1,2-dioxygenase: 112293512.
- 4-Maleylacetoacetate <=> 4-Fumarylacetoacetate (R03181, EC 5.2.1.2). Catalysed by maleylacetoacetate isomerase: 112294083.
- 3-Fumarylpyruvate <=> Fumarate + Pyruvate. 3-Fumarylpyruvate + H2O <=> Fumarate + Pyruvate (R01085, EC 3.7.1.5). Catalysed by acylpyruvate hydrolase: 112287135.
- Formate <=> CO2. Formate + NAD+ <=> H+ + CO2 + NADH (R00519, EC 1.17.1.9). Catalysed by formate dehydrogenase: 112293912.
- S-(Hydroxymethyl)glutathione <=> S-Formylglutathione. S-(Hydroxymethyl)glutathione + NAD+ <=> S-Formylglutathione + NADH + H+ (R06983, EC 1.1.1.284). Catalysed by S-(hydroxymethyl)glutathione dehydrogenase / alcohol dehydrogenase: 112274159, 112290780, 112294548, 112295757.
- S-Formylglutathione <=> Formate. S-Formylglutathione + H2O <=> Formate + Glutathione (R00527, EC 3.1.2.12). Catalysed by S-formylglutathione hydrolase: 112288905.
- D-Gluconic acid <=> 6-Phospho-D-gluconate. ATP + D-Gluconic acid <=> ADP + 6-Phospho-D-gluconate (R01737, EC 2.7.1.12). Catalysed by gluconokinase: 112282037.
- L-Aspartate 4-semialdehyde <=> (2S,4S)-4-Hydroxy-2,3,4,5-tetrahydrodipicolinate. L-Aspartate 4-semialdehyde + Pyruvate <=> (2S,4S)-4-Hydroxy-2,3,4,5-tetrahydrodipicolinate + H2O (R10147, EC 4.3.3.7). Catalysed by 4-hydroxy-tetrahydrodipicolinate synthase: 112282977, 112284082.
- Xanthine <=> Urate. Xanthine + NAD+ + H2O <=> Urate + NADH + H+ (R02103, EC 1.17.1.4). Catalysed by xanthine dehydrogenase/oxidase: 112273311, 112278906.
- Urate <=> 5-Hydroxyisourate. Urate + Oxygen + H2O <=> 5-Hydroxyisourate + Hydrogen peroxide (R02106, EC 1.7.3.3). Catalysed by urate oxidase: 112291670.
- (S)-Allantoin <=> Allantoate. (S)-Allantoin + H2O <=> Allantoate (R02425, EC 3.5.2.5). Catalysed by allantoinase: 112291876, 112292847, 112294576.
- Urea <=> HCO3- + Ammonia. Urea + 2 H2O <=> HCO3- + 2 Ammonia (R13420, EC 3.5.1.5). Catalysed by urease: 112276846.
- Ammonia <=> L-Glutamine. ATP + L-Glutamate + Ammonia <=> ADP + Orthophosphate + L-Glutamine (R00253, EC 6.3.1.2). Catalysed by glutamine synthetase: 112272978, 112273274, 112274118, 112274268, 112295368, 112295369.
- (S)-Ureidoglycolate <=> Ammonia + CO2. (S)-Ureidoglycolate + H2O <=> Glyoxylate + 2 Ammonia + CO2 (R00469, EC 3.5.1.116). Catalysed by ureidoglycolate amidohydrolase: 112286677.
- Allantoate <=> (S)-Ureidoglycine. Allantoate + H2O <=> (S)-Ureidoglycine + Ammonia + CO2 (R02423, EC 3.5.3.9). Catalysed by allantoate deiminase: 112279686, 112290285.
- (S)-Ureidoglycine <=> (S)-Ureidoglycolate. (S)-Ureidoglycine + H2O <=> (S)-Ureidoglycolate + Ammonia (R05554, EC 3.5.3.26). Catalysed by (S)-ureidoglycine aminohydrolase: 112286678.
- 1,3,7-Trimethyluric acid <=> 3,6,8-Trimethylallantoin. 1,3,7-Trimethyluric acid + Oxygen + 2 H2O <=> 3,6,8-Trimethylallantoin + CO2 + Hydrogen peroxide (R07981, EC 1.7.3.3). Catalysed by urate oxidase: 112291670.
- Acrylic acid <=> Acrylamide. Acrylic acid + Ammonia <=> Acrylamide + H2O (R05551, EC 3.5.1.4). Catalysed by amidase: 112273122.
- Sulfate <=> Adenylyl sulfate. ADP + Sulfate <=> Orthophosphate + Adenylyl sulfate (R00530, EC 2.7.7.5). Catalysed by sulfate adenylyltransferase (ADP) / adenylylsulfatase: 112283474.
- 3'-Phosphoadenylyl sulfate <=> Adenylyl sulfate. 3'-Phosphoadenylyl sulfate + H2O <=> Adenylyl sulfate + Orthophosphate (R00508, EC 3.1.3.7). Catalysed by 3'(2'), 5'-bisphosphate nucleotidase: 112279279, 112290536, 112291711; 3'(2'), 5'-bisphosphate nucleotidase / inositol polyphosphate 1-phosphatase: 112292558.
- Sulfite <=> Sulfate. Sulfite + Oxygen + H2O <=> Sulfate + Hydrogen peroxide (R00533, EC 1.8.3.1). Catalysed by sulfite oxidase: 112280833, 112281544.
- Sulfite <=> Adenylyl sulfate. AMP + Sulfite + Glutathione disulfide <=> Adenylyl sulfate + 2 Glutathione (R05717, EC 1.8.4.9). Catalysed by adenylyl-sulfate reductase (glutathione): 112281535.
- O-Succinyl-L-homoserine + Hydrogen sulfide <=> L-Homocysteine + Succinate (R01288, EC 2.5.1.48). Catalysed by cystathionine gamma-synthase: 112273301, 112276080.
- S-Sulfanylglutathione <=> Sulfite. S-Sulfanylglutathione + Oxygen + H2O <=> Glutathione + Sulfite (R08678, EC 1.13.11.18). Catalysed by sulfur dioxygenase: 112286347, 112292492.
- Methanethiol <=> Hydrogen sulfide. Methanethiol + Oxygen + H2O <=> Hydrogen sulfide + Formaldehyde + Hydrogen peroxide (R01851, EC 1.8.3.4). Catalysed by methanethiol oxidase: 112288655.
- Thiosulfate <=> Sulfite. Thiosulfate + Cyanide ion <=> Sulfite + Thiocyanate (R01931, EC 2.8.1.1). Catalysed by thiosulfate/3-mercaptopyruvate sulfurtransferase: 112286790.
- D-Glucose 1-phosphate <=> UDP-glucose. UTP + D-Glucose 1-phosphate <=> Diphosphate + UDP-glucose (R00289, EC 2.7.7.64, 2.7.7.9). Catalysed by UTP--glucose-1-phosphate uridylyltransferase: 112275992, 112288713, 112290168; UDP-sugar pyrophosphorylase: 112284456, 112291294.
- UDP-glucose <=> UDP-glucuronate. UDP-glucose + H2O + 2 NAD+ <=> UDP-glucuronate + 2 NADH + 2 H+ (R00286, EC 1.1.1.22). Catalysed by UDPglucose 6-dehydrogenase: 112273324, 112275958, 112276866, 112285842.
- O-Phospho-L-serine <=> L-Serine. O-Phospho-L-serine + H2O <=> L-Serine + Orthophosphate (R00582, EC 3.1.3.3). Catalysed by phosphoserine phosphatase: 112285293.
- Ethanol <=> Acetaldehyde. Ethanol + NADP+ <=> Acetaldehyde + NADPH + H+ (R00746, EC 1.1.1.2). Catalysed by alcohol dehydrogenase (NADP+): 112282467, 112287463, 112290038.
- Ethanol <=> Acetaldehyde. Ethanol + NAD+ <=> Acetaldehyde + NADH + H+ (R00754, EC 1.1.1.1). Catalysed by S-(hydroxymethyl)glutathione dehydrogenase / alcohol dehydrogenase: 112274159, 112290780, 112294548, 112295757.
- D-Fructose 1-phosphate <=> Glycerone phosphate. D-Fructose 1-phosphate <=> Glycerone phosphate + D-Glyceraldehyde (R02568, EC 4.1.2.13). Catalysed by fructose-bisphosphate aldolase, class I: 112274252, 112277134, 112278816, 112279073, 112283970, 112283980, 112286803, 112288223, 112292683, 112295340.
- alpha-D-Glucose <=> beta-D-Glucose (R01602, EC 5.1.3.3). Catalysed by aldose 1-epimerase: 112287637.
- D-Glucono-1,5-lactone <=> D-Gluconic acid. D-Glucono-1,5-lactone + H2O <=> D-Gluconic acid (R01519, EC 3.1.1.17). Catalysed by gluconolactonase: 112278083, 112280515, 112281902, 112282284, 112284276.
- beta-D-Glucose <=> beta-D-Glucose 6-phosphate. ATP + beta-D-Glucose <=> ADP + beta-D-Glucose 6-phosphate (R01600, EC 2.7.1.1). Catalysed by hexokinase: 112274461, 112274677, 112276147, 112278758, 112286038, 112287299, 112291479, 112292192, 112292329, 112294977, 112296150.
- alpha-D-Glucose <=> alpha-D-Glucose 6-phosphate. ATP + alpha-D-Glucose <=> ADP + alpha-D-Glucose 6-phosphate (R01786, EC 2.7.1.1). Catalysed by hexokinase: 112274461, 112274677, 112276147, 112278758, 112286038, 112287299, 112291479, 112292192, 112292329, 112294977, 112296150.
- D-Glucose 1-phosphate <=> alpha-D-Glucose 6-phosphate (R00959, EC 5.4.2.2). Catalysed by phosphoglucomutase: 112277516, 112286951, 112292642, 112293410.
- Benzoyl phosphate <=> Benzoate. Benzoyl phosphate + H2O <=> Benzoate + Orthophosphate (R01421, EC 3.6.1.7). Catalysed by acylphosphatase: 112282499, 112288866, 112295491.
- D-Glucuronate <=> D-Glucuronate 1-phosphate. ATP + D-Glucuronate <=> ADP + D-Glucuronate 1-phosphate (R01476, EC 2.7.1.43). Catalysed by glucuronokinase: 112274695.
- D-Glucuronate 1-phosphate <=> UDP-glucuronate. UTP + D-Glucuronate 1-phosphate <=> Diphosphate + UDP-glucuronate (R01381, EC 2.7.7.64). Catalysed by UDP-sugar pyrophosphorylase: 112284456, 112291294.
- Pyridoxine <=> Pyridoxal. Pyridoxine + NADP+ <=> Pyridoxal + NADPH + H+ (R01708, EC 1.1.1.65). Catalysed by pyridoxine 4-dehydrogenase: 112279415.
- Pyridoxamine <=> Pyridoxal. Pyridoxamine + H2O + Oxygen <=> Pyridoxal + Ammonia + Hydrogen peroxide (R01710, EC 1.4.3.5). Catalysed by pyridoxamine 5'-phosphate oxidase: 112284260; pyridoxal 5'-phosphate synthase / NAD(P)H-hydrate epimerase: 112279055.
- Pyridoxine <=> Pyridoxal. Pyridoxine + Oxygen <=> Pyridoxal + Hydrogen peroxide (R01711, EC 1.4.3.5). Catalysed by pyridoxamine 5'-phosphate oxidase: 112284260; pyridoxal 5'-phosphate synthase / NAD(P)H-hydrate epimerase: 112279055.
- L-Homoserine <=> O-Phospho-L-homoserine. ATP + L-Homoserine <=> ADP + O-Phospho-L-homoserine (R01771, EC 2.7.1.39). Catalysed by homoserine kinase: 112282057.
- O-Phospho-L-homoserine <=> L-Threonine. O-Phospho-L-homoserine + H2O <=> L-Threonine + Orthophosphate (R01466, EC 4.2.3.1). Catalysed by threonine synthase: 112273623, 112276132, 112276588, 112285741.
- L-Threonine <=> Glycine. L-Threonine <=> Glycine + Acetaldehyde (R00751, EC 4.1.2.48). Catalysed by threonine aldolase: 112281415.
- L-Homoserine <=> L-Aspartate 4-semialdehyde. L-Homoserine + NAD+ <=> L-Aspartate 4-semialdehyde + NADH + H+ (R01773, EC 1.1.1.3). Catalysed by homoserine dehydrogenase: 112277098; bifunctional aspartokinase / homoserine dehydrogenase 1: 112277534, 112293631.
- L-Homoserine <=> L-Aspartate 4-semialdehyde. L-Homoserine + NADP+ <=> L-Aspartate 4-semialdehyde + NADPH + H+ (R01775, EC 1.1.1.3). Catalysed by homoserine dehydrogenase: 112277098; bifunctional aspartokinase / homoserine dehydrogenase 1: 112277534, 112293631.
- L-Homoserine <=> O-Succinyl-L-homoserine. Succinyl-CoA + L-Homoserine <=> CoA + O-Succinyl-L-homoserine (R01777, EC 2.3.1.46). Catalysed by homoserine O-acetyltransferase/O-succinyltransferase: 112286322.
- Pectin <=> Pectate. Pectin + n H2O <=> n Methanol + Pectate (R02362, EC 3.1.1.11). Catalysed by pectinesterase: 112277198, 112277422, 112277451, 112277671, 112278783, 112278953, 112279276, 112279679, 112279821, 112279876, 112280596, 112280632, 112281747, 112282727, 112282756, 112282769, 112282943, 112282981, 112283988, 112285626, 112287289, 112287359, 112287452, 112287715, 112288053, 112290030, 112292604, 112293816, 112294112, 112294969, 112295283, 112295284, 112296037.
- Pectate <=> Digalacturonate. Pectate + H2O <=> Digalacturonate + Pectate (R02360, EC 3.2.1.15). Catalysed by polygalacturonase: 112292303.
- Pectate <=> 4-(4-Deoxy-alpha-D-gluc-4-enuronosyl)-D-galacturonate. Pectate <=> 4-(4-Deoxy-alpha-D-gluc-4-enuronosyl)-D-galacturonate + Pectate (R02361, EC 4.2.2.2). Catalysed by pectate lyase: 112273129, 112273865, 112274279, 112274484, 112274649, 112275390, 112276225, 112278618, 112278970, 112278978, 112279004, 112279568, 112279740, 112279947, 112281007, 112284982, 112284983, 112287683, 112288410, 112290509, 112290812, 112290925, 112292845, 112294165, 112295527.
- (S)-Lactate <=> Pyruvate. (S)-Lactate + NAD+ <=> Pyruvate + NADH + H+ (R00703, EC 1.1.1.27). Catalysed by L-lactate dehydrogenase: 112274255, 112275383, 112295180.
- epsilon-Caprolactone <=> 6-Hydroxyhexanoic acid. epsilon-Caprolactone + H2O <=> 6-Hydroxyhexanoic acid (R03751, EC 3.1.1.17). Catalysed by gluconolactonase: 112278083, 112280515, 112281902, 112282284, 112284276.
- 6-Hydroxyhexanoic acid <=> Adipate semialdehyde. 6-Hydroxyhexanoic acid + NADP+ <=> Adipate semialdehyde + NADPH + H+ (R05231, EC 1.1.1.2). Catalysed by alcohol dehydrogenase (NADP+): 112282467, 112287463, 112290038.
- LL-2,6-Diaminoheptanedioate <=> meso-2,6-Diaminoheptanedioate (R02735, EC 5.1.1.7). Catalysed by diaminopimelate epimerase: 112287356.
- meso-2,6-Diaminoheptanedioate <=> L-Lysine. meso-2,6-Diaminoheptanedioate <=> L-Lysine + CO2 (R00451, EC 4.1.1.20). Catalysed by diaminopimelate decarboxylase: 112275933, 112276827.
- 3-Hydroxy-3-(4-methylpent-3-en-1-yl)glutaryl-CoA <=> 7-Methyl-3-oxo-6-octenoyl-CoA. 3-Hydroxy-3-(4-methylpent-3-en-1-yl)glutaryl-CoA <=> 7-Methyl-3-oxo-6-octenoyl-CoA + Acetate (R08090, EC 4.1.3.4). Catalysed by hydroxymethylglutaryl-CoA lyase: 112284897, 112288102, 112288481.
- (2E)-5-Methylhexa-2,4-dienoyl-CoA <=> 3-Hydroxy-5-methylhex-4-enoyl-CoA. (2E)-5-Methylhexa-2,4-dienoyl-CoA + H2O <=> 3-Hydroxy-5-methylhex-4-enoyl-CoA (R08093, EC 4.2.1.17). Catalysed by enoyl-CoA hydratase: 112285333.
- O-Phospho-L-serine <=> 3-Phosphonooxypyruvate. O-Phospho-L-serine + 2-Oxoglutarate <=> 3-Phosphonooxypyruvate + L-Glutamate (R04173, EC 2.6.1.52). Catalysed by phosphoserine aminotransferase: 112286763.
- 2,3,4,5-Tetrahydrodipicolinate <=> (2S,4S)-4-Hydroxy-2,3,4,5-tetrahydrodipicolinate. 2,3,4,5-Tetrahydrodipicolinate + NAD+ + H2O <=> (2S,4S)-4-Hydroxy-2,3,4,5-tetrahydrodipicolinate + NADH + H+ (R04198, EC 1.17.1.8). Catalysed by 4-hydroxy-tetrahydrodipicolinate reductase: 112292673.
- 2,3,4,5-Tetrahydrodipicolinate <=> (2S,4S)-4-Hydroxy-2,3,4,5-tetrahydrodipicolinate. 2,3,4,5-Tetrahydrodipicolinate + NADP+ + H2O <=> (2S,4S)-4-Hydroxy-2,3,4,5-tetrahydrodipicolinate + NADPH + H+ (R04199, EC 1.17.1.8). Catalysed by 4-hydroxy-tetrahydrodipicolinate reductase: 112292673.
- Chloroacetaldehyde <=> Chloroacetic acid. Chloroacetaldehyde + NAD+ + H2O <=> Chloroacetic acid + NADH + H+ (R05286, EC 1.2.1.3). Catalysed by aldehyde dehydrogenase (NAD+): 112274791, 112281305, 112282926, 112286636, 112294761, 112295892.
- trans-3-Chloro-2-propene-1-ol <=> trans-3-Chloroallyl aldehyde. trans-3-Chloro-2-propene-1-ol + NAD+ <=> trans-3-Chloroallyl aldehyde + NADH + H+ (R05233, EC 1.1.1.1). Catalysed by S-(hydroxymethyl)glutathione dehydrogenase / alcohol dehydrogenase: 112274159, 112290780, 112294548, 112295757.
- trans-3-Chloroallyl aldehyde <=> trans-3-Chloroacrylic acid. trans-3-Chloroallyl aldehyde + H2O <=> trans-3-Chloroacrylic acid + 2 H+ (R05237, EC 1.2.1.3). Catalysed by aldehyde dehydrogenase (NAD+): 112274791, 112281305, 112282926, 112286636, 112294761, 112295892.
- cis-3-Chloro-2-propene-1-ol <=> cis-3-Chloroallyl aldehyde. cis-3-Chloro-2-propene-1-ol + NAD+ <=> cis-3-Chloroallyl aldehyde + NADH + H+ (R05234, EC 1.1.1.1). Catalysed by S-(hydroxymethyl)glutathione dehydrogenase / alcohol dehydrogenase: 112274159, 112290780, 112294548, 112295757.
- cis-3-Chloroallyl aldehyde <=> cis-3-Chloroacrylic acid. cis-3-Chloroallyl aldehyde + H2O <=> cis-3-Chloroacrylic acid + 2 H+ (R05238, EC 1.2.1.3). Catalysed by aldehyde dehydrogenase (NAD+): 112274791, 112281305, 112282926, 112286636, 112294761, 112295892.
- 1-Hydroxymethylnaphthalene <=> 1-Naphthaldehyde. 1-Hydroxymethylnaphthalene + NAD+ <=> 1-Naphthaldehyde + NADH + H+ (R06917, EC 1.1.1.1). Catalysed by S-(hydroxymethyl)glutathione dehydrogenase / alcohol dehydrogenase: 112274159, 112290780, 112294548, 112295757.
- (2-Naphthyl)methanol <=> 2-Naphthaldehyde. (2-Naphthyl)methanol + NAD+ <=> 2-Naphthaldehyde + NADH + H+ (R06927, EC 1.1.1.1). Catalysed by S-(hydroxymethyl)glutathione dehydrogenase / alcohol dehydrogenase: 112274159, 112290780, 112294548, 112295757.
- 2-Phenylacetamide <=> Phenylacetic acid. 2-Phenylacetamide + H2O <=> Phenylacetic acid + Ammonia (R02540, EC 3.5.1.4). Catalysed by amidase: 112273122.
- Benzamide <=> Benzoate. Benzamide + H2O <=> Benzoate + Ammonia (R05590, EC 3.5.1.4). Catalysed by amidase: 112273122.
- (R)-Lactate <=> Methylglyoxal. (R)-Lactate <=> Methylglyoxal + H2O (R09796, EC 4.2.1.130). Catalysed by D-lactate dehydratase: 112287601.

Other genes on the map:
- 112276857: isoprenylcysteine alpha-carbonyl methylesterase ICME-like isoform X1 [K15889; EC 3.1.1.-]
- 112280688: probable isoprenylcysteine alpha-carbonyl methylesterase ICME [K15889; EC 3.1.1.-]
- 112286169: isoprenylcysteine alpha-carbonyl methylesterase ICME-like isoform X1 [K15889; EC 3.1.1.-]

Modules complete in this genome:
- Pentose phosphate pathway (Pentose phosphate cycle) (M00004)
- Pentose phosphate pathway, oxidative phase, glucose-6P => ribulose-5P (M00006)
- Pentose phosphate pathway, non-oxidative phase, fructose-6P => ribose-5P (M00007)
- C4-dicarboxylic acid cycle, phosphoenolpyruvate carboxykinase type (M00170)
- C4-dicarboxylic acid cycle, NAD - malic enzyme type (M00171)
- C4-dicarboxylic acid cycle, NADP - malic enzyme type (M00172)
- Assimilatory nitrate reduction, nitrate => ammonia (M00531)
- CAM (Crassulacean acid metabolism), dark (M00168)
- Reductive pentose phosphate cycle (Calvin cycle) (M00165)
- CAM (Crassulacean acid metabolism), light (M00169)
